Benzoate degradation in an organism or community that the file does not name
Subsystem of gapfilled_cpd00087_c0 (C-CoMP-STC/GEM-mit1002), a genome-scale metabolic model of an organism or community that the file does not name. It holds 8 reactions and 6 genes.
The model file names no subsystems; reactions are grouped by the subsystem or pathway that their identifiers have in BiGG, VMH, KEGG or MetaCyc, so a group may be only a fragment of its pathway.

1. 2-hydroxymuconate-semialdehyde formylhydrolase, EC 3.7.1.9
   Formate + H+ + Oxopent-4-enoate ⇌ H2O + 2-Hydroxymuconic semialdehyde  (cytosol)
   Genes: 2015

2. 4-Carboxymethylbut-3-en-4-olide enol-lactonohydrolase, EC 3.1.1.24
   H2O + 3-oxoadipate-enol-lactone → H+ + 3-Oxoadipate  (cytosol)
   Genes: 3757 or 231

3. Succinyl-CoA:3-oxoadipate CoA-transferase, EC 2.8.3.6
   5 H+ + Succinyl-CoA + 3-Oxoadipate ⇌ Succinate + 3-Oxoadipyl-CoA  (cytosol)
   Genes: 1921 or 1922

4. benzoate 1,2-dioxygenase, EC 1.14.12.10
   NADH + O2 + H+ + Benzoate → NAD + cis-1,2-dihydroxybenzoate  (cytosol)

5. (1R,6S)-1,6-dihydroxycyclohexa-2,4-diene-1-carboxylate:NAD+ oxidoreductase (decarboxylating), EC 1.3.1.25
   NAD + cis-1,2-dihydroxybenzoate → NADH + CO2 + Catechol  (cytosol)

6. Catechol:oxygen 2,3-oxidoreductase(decyclizing), EC 1.13.11.2
   O2 + Catechol → H+ + 2-Hydroxymuconic semialdehyde  (cytosol)
   Genes: 2013

7. Catechol:oxygen 1,2-oxidoreductase(decyclizing), EC 1.13.11.1
   O2 + Catechol → 2 H+ + cis,cis-Muconate  (cytosol)

8. Glutaconyl-1-CoA carboxy-lyase, EC 4.1.1.70, 7.2.4.e
   H+ + Glutaconyl-1-CoA → CO2 + Crotonyl-CoA  (cytosol)